# Cardiolipin Biosynthesis CL(11:0/18:0/22:0/a-25:0) (SMP0610885)

Organism: Rattus norvegicus
Category: Metabolite Pathway / Metabolic
Propagated by homology from SMP0185170

## Description
Cardiolipin (CL) is an important component of the inner mitochondrial membrane where it constitutes about 20% of the total lipid composition. It is essential for the optimal function of numerous enzymes that are involved in mitochondrial energy metabolism (Wikipedia). Cardiolipin biosynthesis occurs mainly in the mitochondria, but there also exists an alternative synthesis route for CDP-diacylglycerol that takes place in the endoplasmic reticulum. This second route may supplement this pathway. All membrane-localized enzymes are coloured dark green in the image. First, dihydroxyacetone phosphate (or glycerone phosphate) from glycolysis is used by the cytosolic enzyme glycerol-3-phosphate dehydrogenase [NAD(+)] to synthesize sn-glycerol 3-phosphate. Second, the mitochondrial outer membrane enzyme glycerol-3-phosphate acyltransferase esterifies an acyl-group to the sn-1 position of sn-glycerol 3-phosphate to form 1-acyl-sn-glycerol 3-phosphate (lysophosphatidic acid or LPA). Third, the enzyme 1-acyl-sn-glycerol-3-phosphate acyltransferase converts LPA into phosphatidic acid (PA or 1,2-diacyl-sn-glycerol 3-phosphate) by esterifying an acyl-group to the sn-2 position of the glycerol backbone. PA is then transferred to the inner mitochondrial membrane to continue cardiolipin synthesis. Fourth, magnesium-dependent phosphatidate cytidylyltransferase catalyzes the conversion of PA into CDP-diacylglycerol. Fifth, CDP-diacylglycerol--glycerol-3-phosphate 3-phosphatidyltransferase synthesizes phosphatidylglycerophosphate (PGP). Sixth, phosphatidylglycerophosphatase and protein-tyrosine phosphatase dephosphorylates PGP to form phosphatidylglycerol (PG). Last, cardiolipin synthase catalyzes the synthesis of cardiolipin by transferring a phosphatidyl group from a second CDP-diacylglycerol to PG. It requires a divalent metal cation cofactor.

## References
PMID 15057822, PMID 22673903, PMID 15489334, PMID 15632090